Cardiolipin Biosynthesis CL(18:0/18:4(6Z,9Z,12Z,15Z)/14:0/16:0) (SMP0650702)

Organism: Rattus norvegicus
Category: Metabolite Pathway / Metabolic
Propagated by homology from SMP0212795

Summary:
Cardiolipin (CL) is an important component of the inner mitochondrial membrane where it constitutes about 20% of the total lipid composition. It is essential for the optimal function of numerous enzymes that are involved in mitochondrial energy metabolism (Wikipedia). Cardiolipin biosynthesis occurs mainly in the mitochondria, but there also exists an alternative synthesis route for CDP-diacylglycerol that takes place in the endoplasmic reticulum. This second route may supplement this pathway. All membrane-localized enzymes are coloured dark green in the image. First, dihydroxyacetone phosphate (or glycerone phosphate) from glycolysis is used by the cytosolic enzyme glycerol-3-phosphate dehydrogenase [NAD(+)] to synthesize sn-glycerol 3-phosphate. Second, the mitochondrial outer membrane enzyme glycerol-3-phosphate acyltransferase esterifies an acyl-group to the sn-1 position of sn-glycerol 3-phosphate to form 1-acyl-sn-glycerol 3-phosphate (lysophosphatidic acid or LPA). Third, the enzyme 1-acyl-sn-glycerol-3-phosphate acyltransferase converts LPA into phosphatidic acid (PA or 1,2-diacyl-sn-glycerol 3-phosphate) by esterifying an acyl-group to the sn-2 position of the glycerol backbone. PA is then transferred to the inner mitochondrial membrane to continue cardiolipin synthesis. Fourth, magnesium-dependent phosphatidate cytidylyltransferase catalyzes the conversion of PA into CDP-diacylglycerol. Fifth, CDP-diacylglycerol--glycerol-3-phosphate 3-phosphatidyltransferase synthesizes phosphatidylglycerophosphate (PGP). Sixth, phosphatidylglycerophosphatase and protein-tyrosine phosphatase dephosphorylates PGP to form phosphatidylglycerol (PG). Last, cardiolipin synthase catalyzes the synthesis of cardiolipin by transferring a phosphatidyl group from a second CDP-diacylglycerol to PG. It requires a divalent metal cation cofactor.

References:
PMID 15057822, PMID 22673903, PMID 15489334, PMID 15632090